A KEGG organism pathway
Organism: Apis cerana (Asiatic honeybee) (Eukaryotes > Animals > Insects > Hymenoptera)
Projected from a reference pathway through KEGG orthologs, so not all of it need apply to this organism.

Reactions
6-Hydroxyhexanoic acid => Adipate semialdehyde. 6-Hydroxyhexanoic acid + NADP+ <=> Adipate semialdehyde + NADPH + H+ (R05231, EC 1.1.1.2). Catalysed by alcohol dehydrogenase (NADP+): 107999806, 108001737.
1-Hydroxymethylnaphthalene => 1-Naphthaldehyde. 1-Hydroxymethylnaphthalene + NAD+ <=> 1-Naphthaldehyde + NADH + H+ (R06917, EC 1.1.1.1). Catalysed by S-(hydroxymethyl)glutathione dehydrogenase / alcohol dehydrogenase: Fdh (108003562).
(2-Naphthyl)methanol => 2-Naphthaldehyde. (2-Naphthyl)methanol + NAD+ <=> 2-Naphthaldehyde + NADH + H+ (R06927, EC 1.1.1.1). Catalysed by S-(hydroxymethyl)glutathione dehydrogenase / alcohol dehydrogenase: Fdh.

The pathway described above: Degradation of aromatic compounds - Apis cerana (Asiatic honeybee)
KEGG pathway acer01220
Class: Pathway map
